One subsystem of AGORA2 Escherichia coli P0298942 15, a genome-scale metabolic model of Escherichia coli P0298942 15, version 2.01: 7 reactions and 10 genes.

1. N-acetylglutamate synthase, EC 2.3.1.1
   Acetyl-CoA + L-glutamate → N-acetyl-L-glutamate(2-) + CoA + H+  (cytosol)
   Genes: 1116151.3.3364_1.peg

2. Acetylornithine deacetylase, reversible, EC 3.5.1.14, 3.5.1.16
   N(2)-acetyl-L-ornithine + H2O ⇌ Acetate + Ornithine  (cytosol)
   Genes: 1116151.3.1810.peg or 1116151.3.2264_10.peg or 1116151.3.3197_14.peg or 1116151.3.3979_8.peg

3. ornithine carbamoyltransferase, EC 2.1.3.3
   Carbamoyl phosphate + Ornithine ⇌ L-citrulline + H+ + phosphate  (cytosol)
   Genes: 1116151.3.4975_21.peg

4. Ornithine Decarboxylase, EC 4.1.1.17
   H+ + Ornithine → CO2 + Putrescine  (cytosol)
   Genes: ECP029894215_RS17795 or ECP029894215_RS05390

5. Spermidine Synthase, EC 2.5.1.16
   S-Adenosylmethioninamine + Putrescine → 5-Methylthioadenosine + H+ + Spermidine  (cytosol)
   Genes: ECP029894215_RS02410

6. N-acetyl-g-glutamyl-phosphate reductase, EC 1.2.1.38
   2-acetamido-5-oxopentanoate + NADP+ + phosphate ⇌ N-acetyl-L-gamma-glutamyl phosphate(3-) + H+ + NADPH  (cytosol)
   Genes: 1116151.3.4594.peg

7. L-Glutamate 5-Semialdehyde Dehydratase (Spontaneous)
   L-Glutamate 5-semialdehyde → 1-Pyrroline-5-carboxylate + H2O + H+  (cytosol)

Subsystem: Urea cycle